One subsystem of AGORA 1.03 Methyloversatilis universalis Fam50001, a genome-scale metabolic model of Methyloversatilis universalis Fam50001: 3 reactions and 7 genes.

1. Dimethylallyltranstransferase, EC 2.5.1.1
   Dimethylallyl diphosphate + Isopentenyl diphosphate → Geranyl diphosphate + Diphosphate  (cytosol)
   Genes: unknown gene and (g.216519.CDS.3182 or g.216519.CDS.2868 or g.216519.CDS.1432) and unknown genes

2. Geranyltranstransferase, EC 2.5.1.10
   Geranyl diphosphate + Isopentenyl diphosphate → Farnesyl diphosphate + Diphosphate  (cytosol)
   Genes: unknown gene and (g.216519.CDS.2868 or g.216519.CDS.3182 or g.216519.CDS.1432) and unknown genes

3. Farnesyltranstransferase, EC 2.5.1.29
   Farnesyl diphosphate + Isopentenyl diphosphate → 2-trans,6-trans,10-trans-geranylgeranyl diphosphate(3-) + Diphosphate  (cytosol)
   Genes: g.216519.CDS.2869 or (g.216519.CDS.2165 or g.216519.CDS.1538 or g.216519.CDS.1630)

Genes: g.216519.CDS.3182, g.216519.CDS.2868, g.216519.CDS.1432, g.216519.CDS.2869, g.216519.CDS.2165, g.216519.CDS.1538, g.216519.CDS.1630

Subsystem: Cholesterol metabolism